Histidine metabolism in an organism or community that the file does not name
Subsystem of E. coli iJR904 (bioasp/meneco-pp), a genome-scale metabolic model of an organism or community that the file does not name. It holds 9 reactions.
The model file names no subsystems; reactions are grouped by the subsystem or pathway that their identifiers have in BiGG, VMH, KEGG or MetaCyc, so a group may be only a fragment of its pathway.

1. Imidazole-glycerol-3-phosphate synthase, EC 2.4.2.-, 4.1.3.-, 4.3.2.
   gln-L + 5-[(5-phospho-1-deoxyribulos-1-ylamino)methylideneamino]-1-(5-phosphoribosyl)imidazole-4-carboxamide → H+ + glu-L + D-erythro-1-(Imidazol-4-yl)glycerol 3-phosphate + 5-Amino-1-(5-Phospho-D-ribosyl)imidazole-4-carboxamide  (cytosol)

2. Imidazoleglycerol-phosphate dehydratase, EC 4.2.1.19
   D-erythro-1-(Imidazol-4-yl)glycerol 3-phosphate → 3-(Imidazol-4-yl)-2-oxopropyl phosphate + H2O  (cytosol)

3. Histidinol-phosphate transaminase, EC 2.6.1.9
   glu-L + 3-(Imidazol-4-yl)-2-oxopropyl phosphate → 2-Oxoglutarate + L-Histidinol phosphate  (cytosol)

4. Histidinol-phosphatase, EC 3.1.3.15
   H2O + L-Histidinol phosphate → Phosphate + L-Histidinol  (cytosol)

5. Histidinol dehydrogenase, EC 1.1.1.23
   H2O + L-Histidinol + 2 NAD+ → 3 H+ + his-L + 2 NADH  (cytosol)

6. Phosphoribosylpyrophosphate synthetase, EC 2.7.6.1
   ATP C10H12N5O13P3 + Alpha-D-Ribose 5-phosphate ⇌ H+ + AMP C10H12N5O7P + 5-Phospho-alpha-D-ribose 1-diphosphate  (cytosol)

7. ATP phosphoribosyltransferase, EC 2.4.2.17
   ATP C10H12N5O13P3 + 5-Phospho-alpha-D-ribose 1-diphosphate → 1-(5-Phosphoribosyl)-ATP + Diphosphate  (cytosol)

8. Phosphoribosyl-ATP pyrophosphatase, EC 3.6.1.31
   H2O + 1-(5-Phosphoribosyl)-ATP → 1-(5-Phosphoribosyl)-AMP + H+ + Diphosphate  (cytosol)

9. Phosphoribosyl-AMP cyclohydrolase, EC 3.5.4.19
   H2O + 1-(5-Phosphoribosyl)-AMP → 1-(5-Phosphoribosyl)-5-[(5-phosphoribosylamino)methylideneamino]imidazole-4-carboxamide  (cytosol)